One subsystem of Nostoc-punctiforme (paromita98/RECONSTRUCTION-OF-GENOME-SCALE-METABOLIC-MODEL), a genome-scale metabolic model of Nostoc punctiforme: 7 reactions and 2 genes.

reaction | equation | compartment | EC | gene rule | PMID
7,8-dihydropteroate:L-glutamate ligase (ADP-forming) | ATP + L-Glutamate + Dihydropteroate -> Phosphate + H+ + ADP + Dihydrofolate | cytosol | 6.3.2.12 | NC_010628_1_6198262_6199539 | -
Tetrahydrofolate:L-glutamate gamma-ligase (ADP-forming) | ATP + L-Glutamate + Tetrahydrofolate -> Phosphate + H+ + ADP + THF-L-glutamate | cytosol | 6.3.2.17 | - | -
Formate:tetrahydrofolate ligase (ADP-forming) | ATP + Formate + Tetrahydrofolate -> Phosphate + ADP + 10-Formyltetrahydrofolate | cytosol | 6.3.4.3 | - | -
10-Formyltetrahydrofolate:L-glutamate ligase (ADP-forming) | ATP + L-Glutamate + 10-Formyltetrahydrofolate -> Phosphate + H+ + ADP + 10-Formyl-THF-L-glutamate | cytosol | 6.3.2.12 | NC_010628_1_6198262_6199539 | -
10-Formyltetrahydrofolyl L-glutamate:L-glutamate gamma-ligase (ADP-forming) | ATP + L-Glutamate + 10-Formyl-THF-L-glutamate -> Phosphate + H+ + ADP + 10-Formyl-THF-polyglutamate | cytosol | 6.3.2.17 | - | -
5,10-Methylenetetrahydrofolate:glycine hydroxymethyltransferase | H2O + Glycine + 5-10-Methylenetetrahydrofolate <-> L-Serine + Tetrahydrofolate | cytosol | 2.1.2.1 | NC_010628_1_6385449_6386729 | -
5,10-methylenetetrahydromethanopterin:glycine hydroxymethyltransferase | L-Serine + H4MPT -> H2O + Glycine + 5,10-Methylenetetrahydromethanopterin | cytosol | 2.1.2.1 | NC_010628_1_6385449_6386729 | - Closed in the default model.

Genes: NC_010628_1_6385449_6386729, NC_010628_1_6198262_6199539

Subsystem: folate polyglutamylation